Enterobacter-Hormaechei (paromita98/RECONSTRUCTION-OF-GENOME-SCALE-METABOLIC-MODEL): 4-aminobutanoate degradation V
Organism: Enterobacter hormaechei
9 reactions and 3 genes.

reaction | equation | compartment | EC | gene rule | PMID
4-Hydroxybutanoate:NAD+ oxidoreductase | NAD + 4-Hydroxybutanoate <-> H+ + NADH + 4-Oxobutanoate | cytosol | 1.1.1.61 | NZ_CP035385_1_4772372_4773247 | -
4-Aminobutanoate:2-oxoglutarate aminotransferase | 2-Oxoglutarate + GABA <-> L-Glutamate + 4-Oxobutanoate | cytosol | 2.6.1.19 | NZ_CP035385_1_4484783_4483524 | -
L-Glutamate:NAD+ oxidoreductase (deaminating) | H2O + NAD + L-Glutamate <-> H+ + NH3 + NADH + 2-Oxoglutarate | cytosol | 1.4.1.3 | NZ_CP035385_1_1906406_1905066 | -
beta-alanine:2-oxoglutarate aminotransferase | 2-Oxoglutarate + beta-Alanine <-> L-Glutamate + 3-Oxopropanoate | cytosol | 2.6.1.19 | NZ_CP035385_1_4484783_4483524 | -
Butanoyl-CoA:acetate CoA-transferase | Acetate + Butyryl-CoA <-> Acetyl-CoA + Butyrate | cytosol | 2.8.3.8 | - | -
Acetoacetyl-CoA:acetate CoA-transferase | Acetate + Acetoacetyl-CoA <-> Acetyl-CoA + Acetoacetate | cytosol | 2.8.3.8 | - | -
3-hydroxy-5-oxohexanoyl-CoA:acetate CoA-transferase | H+ + Acetyl-CoA + 3-Hydroxy-5-oxohexanoate <-> Acetate + 3-Hydroxy-5-oxohexanoyl-CoA | cytosol | 2.8.3.8 | - | -
Acyl-CoA:acetate CoA-transferase | Acetate + Acyl-CoA -> H+ + Acetyl-CoA + Alkanate | cytosol | 2.8.3.8 | - | -
Acetyl-CoA:hexanoate-CoA transferase | Acetyl-CoA + Hexanoate <-> Acetate + Hexanoyl-CoA | cytosol | 2.8.3.8 | - | -